A KEGG organism pathway
Organism: Ehrlichia chaffeensis West Paces (Prokaryotes > Bacteria > Alphaproteobacteria > Ehrlichia)
Projected from a reference pathway through KEGG orthologs, so not all of it need apply to this organism.

Reaction sequence 1 (genes listed for only part of it)
Step 1: Pantothenate => D-4'-Phosphopantothenate. ATP + Pantothenate <=> ADP + D-4'-Phosphopantothenate (R03018, EC 2.7.1.33). Catalysed by type III pantothenate kinase: coaX (ECHWP_0824).
Step 2: D-4'-Phosphopantothenate => (R)-4'-Phosphopantothenoyl-L-cysteine. CTP + D-4'-Phosphopantothenate + L-Cysteine <=> CMP + Diphosphate + (R)-4'-Phosphopantothenoyl-L-cysteine (R04231, EC 6.3.2.5). Catalysed by phosphopantothenate---cysteine ligase (CTP): ECHWP_0314.
Step 3: (R)-4'-Phosphopantothenoyl-L-cysteine => Pantetheine 4'-phosphate. Reaction R03269. No gene is listed for this step.
Step 4: Pantetheine 4'-phosphate <=> Dephospho-CoA. ATP + Pantetheine 4'-phosphate <=> Diphosphate + Dephospho-CoA (R03035, EC 2.7.7.3). Catalysed by pantetheine-phosphate adenylyltransferase: coaD (ECHWP_0648).
Step 5: Dephospho-CoA => CoA. ATP + Dephospho-CoA <=> ADP + CoA (R00130, EC 2.7.1.24). Catalysed by dephospho-CoA kinase: coaE (ECHWP_0707).

Further reactions
  CoA + Apo-[acyl-carrier protein] => Acyl-carrier protein + Adenosine 3',5'-bisphosphate. CoA + Apo-[acyl-carrier protein] <=> Adenosine 3',5'-bisphosphate + Acyl-carrier protein (R01625, EC 2.7.8.7). Catalysed by holo-[acyl-carrier protein] synthase: acpS (ECHWP_0652).
  Pantetheine => Pantetheine 4'-phosphate. ATP + Pantetheine <=> ADP + Pantetheine 4'-phosphate (R02971, EC 2.7.1.33). Catalysed by type III pantothenate kinase: coaX.
  N-((R)-Pantothenoyl)-L-cysteine => (R)-4'-Phosphopantothenoyl-L-cysteine. ATP + N-((R)-Pantothenoyl)-L-cysteine <=> ADP + (R)-4'-Phosphopantothenoyl-L-cysteine (R04391, EC 2.7.1.33). Catalysed by type III pantothenate kinase: coaX.

This pathway is Pantothenate and CoA biosynthesis - Ehrlichia chaffeensis West Paces.
KEGG pathway echp00770
Class: Metabolism > Metabolism of cofactors and vitamins
